A KEGG organism pathway
Organism: Staphylococcus aureus subsp. aureus SA268 (CA-MRSA) (Prokaryotes > Bacteria > Bacilli > Staphylococcus)
Derived from the reference map by orthology, which does not show that the pathway is active here.

Genes:
* SA268_2320: extracellular solute-binding lipoprotein [K02424]
* rpoD (SA268_1519): RNA polymerase sigma factor [K03086]

The pathway described above: Flagellar assembly - Staphylococcus aureus subsp. aureus SA268 (CA-MRSA)
KEGG pathway saug02040
Class: Cellular Processes > Cell motility
